One subsystem of Path2Models BMID000000142369, a genome-scale metabolic model of Mycobacterium bovis BCG str. Korea 1168P: 36 reactions and 34 genes.
The model assigns no subsystems; reactions are grouped by the KEGG pathway of their KEGG reaction, so a group may be only a fragment of its pathway. Arrows are two-way because the pipeline did not curate directions.

reaction | equation | compartment | EC | gene rule | PMID
Urea amidohydrolase | 2 H(+) + urea + H2O <=> CO(2) + 2 NH4(+) | intracellular | 3.5.1.5 | K60_019340 or K60_019350 or K60_019360 | -
L-arginine carboxy-lyase (agmatine-forming) | H(+) + L-argininium(1+) <=> CO(2) + agmatinium(2+) | intracellular | 4.1.1.19 | K60_026310 | -
L-glutamate:NAD+ oxidoreductase (deaminating) | H2O + NAD(+) + L-glutamate <=> H(+) + NADH(2-) + NH4(+) + 2-oxoglutarate | intracellular | 1.4.1.2, 1.4.1.3, 1.4.1.4 | K60_025720 or K60_040080 or K60_040090 | -
L-Ornithine:2-oxo-acid aminotransferase | L-ornithinium(1+) + 2-oxoglutarate <=> L-glutamic 5-semialdehyde zwitterion + L-glutamate | intracellular | 2.6.1.13 | K60_024120 or K60_024130 | -
L-Glutamate 5-semialdehyde:NAD+ oxidoreductase | H2O + L-glutamic 5-semialdehyde zwitterion + NAD(+) <=> 2 H(+) + NADH(2-) + L-glutamate | intracellular | 1.5.1.12 | K60_012790 | -
L-Glutamate:ammonia ligase (ADP-forming) | H(+) + L-glutamine zwitterion + ADP + phosphate <=> NH4(+) + ATP + L-glutamate | intracellular | 6.3.1.2 | K60_019670 or K60_023030 or K60_023050 or K60_029610 | -
(S)-1-pyrroline-5-carboxylate:NAD+ oxidoreductase | 2 H2O + (S)-1-pyrroline-5-carboxylate + NAD(+) <=> H(+) + NADH(2-) + L-glutamate | intracellular | 1.5.1.-, 1.5.1.12 | K60_012790 | -
(S)-1-pyrroline-5-carboxylate:NADP+ oxidoreductase | 2 H2O + (S)-1-pyrroline-5-carboxylate + NADP(+) <=> H(+) + NADPH + L-glutamate | intracellular | 1.5.1.12 | K60_012790 | -
acetyl-CoA:L-glutamate N-acetyltransferase | H(+) + CoA + N-acetyl-L-glutamate(2-) <=> acetyl-CoA(4-) + L-glutamate | intracellular | 2.1.4.1, 2.3.1.1 | K60_017380 or K60_028420 | -
N2-Acetyl-L-ornithine:L-glutamate N-acetyltransferase | L-ornithinium(1+) + N-acetyl-L-glutamate(2-) <=> N(2)-acetyl-L-ornithine zwitterion + L-glutamate | intracellular | 2.3.1.35 | K60_017380 | -
N2-Acetyl-L-ornithine amidohydrolase | H2O + N(2)-acetyl-L-ornithine zwitterion <=> L-ornithinium(1+) + acetate | intracellular | 3.5.1.14, 3.5.1.16 | K60_017380 | -
Carbamoyl-phosphate:L-ornithine carbamoyltransferase | H(+) + L-citrulline zwitterion + phosphate <=> L-ornithinium(1+) + carbamoyl phosphate(2-) | intracellular | 2.1.3.3 | K60_017410 | -
ATP:L-glutamate 5-phosphotransferase | ATP + L-glutamate <=> L-gamma-glutamyl phosphate(2-) + ADP | intracellular | 2.7.2.11 | K60_025350 | -
L-glutamate-5-semialdehyde:NADP+ 5-oxidoreductase (phosphorylating) | H(+) + L-gamma-glutamyl phosphate(2-) + NADPH <=> L-glutamic 5-semialdehyde zwitterion + NADP(+) + phosphate | intracellular | 1.2.1.41 | K60_025190 | -
N-acetyl-L-glutamate-5-semialdehyde:NADP+ 5-oxidoreductase (phosphrylating) | H(+) + N-acetyl-L-gamma-glutamyl phosphate(3-) + NADPH <=> 2-acetamido-5-oxopentanoate + NADP(+) + phosphate | intracellular | 1.2.1.38 | K60_017370 | -
L-Proline:NADP+ 5-oxidoreductase | 2 H(+) + (S)-1-pyrroline-5-carboxylate + NADPH <=> L-proline + NADP(+) | intracellular | 1.5.1.2 | K60_005280 or K60_012800 | -
trans-4-Hydroxy-L-proline:NADP+ 5-oxidoreductase | H(+) + H(+) + NADPH + 1-pyrroline-3-hydroxy-5-carboxylate <=> NADP(+) + trans-4-hydroxy-L-proline zwitterion | intracellular | 1.5.1.12, 1.5.1.2 | K60_005280 | -
trans-4-Hydroxy-L-proline:NAD+ 5-oxidoreductase | H(+) + H(+) + NADH(2-) + 1-pyrroline-3-hydroxy-5-carboxylate <=> NAD(+) + trans-4-hydroxy-L-proline zwitterion | intracellular | 1.5.1.12, 1.5.1.2 | K60_005280 | -
trans-4-Hydroxy-L-proline:(acceptor) oxidoreductase | H(+) + FADH2 + 1-pyrroline-3-hydroxy-5-carboxylate <=> trans-4-hydroxy-L-proline zwitterion + FAD | intracellular | 1.5.-.-, 1.5.1.12, 1.5.99.8 | K60_005280 | -
L-Proline:NAD+ 5-oxidoreductase | H(+) + H(+) + NADH(2-) + (S)-1-pyrroline-5-carboxylate <=> L-proline + NAD(+) | intracellular | 1.5.1.2, 1.5.99.8 | K60_005280 or K60_012800 | -
L-1-Pyrroline-3-hydroxy-5-carboxylate:NAD+ oxidoreductase | 2 H2O + NAD(+) + 1-pyrroline-3-hydroxy-5-carboxylate <=> H(+) + NADH(2-) + 4-hydroxy-L-glutamate(1-) | intracellular | 1.5.1.-, 1.5.1.12 | K60_012790 | -
L-1-Pyrroline-3-hydroxy-5-carboxylate:NADP+ oxidoreductase | 2 H2O + NADP(+) + 1-pyrroline-3-hydroxy-5-carboxylate <=> H(+) + 4-hydroxy-L-glutamate(1-) + NADPH | intracellular | 1.5.1.12 | K60_012790 | -
L-erythro-4-Hydroxyglutamate:NAD+ oxidoreductase | H2O + L-4-hydroxyglutamate semialdehyde + NAD(+) <=> 2 H(+) + NADH(2-) + 4-hydroxy-L-glutamate(1-) | intracellular | 1.5.1.12, 1.5.99.8 | K60_012790 or K60_012800 | -
L-proline:(acceptor) oxidoreductase | H(+) + AH2 + (S)-1-pyrroline-5-carboxylate <=> L-proline + an oxidized electron acceptor | intracellular | 1.5.99.8 | K60_012800 or K60_005280 | -
R00135 | H2O + a peptide <=> L-proline + a peptide | intracellular | 3.4.11.5 | K60_008970 | -
L-Arginine,NADPH:oxygen oxidoreductase (nitric-oxide-forming) | 4 H2O + 2 L-citrulline zwitterion + 2 nitric oxide + 3 NADP(+) <=> H(+) + 4 dioxygen + 3 NADPH + 2 L-argininium(1+) | intracellular | 1.14.13.165, 1.14.13.39 | K60_010730 | -
2-(Nomega-L-arginino)succinate arginine-lyase (fumarate-forming) | L-argininium(1+) + fumarate(2-) <=> (N(omega)-L-arginino)succinate(1-) | intracellular | 4.3.2.1 | K60_017440 | -
L-Citrulline:L-aspartate ligase (AMP-forming) | H(+) + diphosphate(3-) + AMP + (N(omega)-L-arginino)succinate(1-) <=> L-citrulline zwitterion + ATP + L-aspartate(1-) | intracellular | 6.3.4.5 | K60_017430 | -
L-Arginine iminohydrolase | H2O + L-argininium(1+) <=> NH4(+) + L-citrulline zwitterion | intracellular | 3.5.3.15, 3.5.3.6 | K60_010730 | -
4-Guanidinobutanamide amidohydrolase | H2O + 4-guanidiniumylbutanamide(1+) <=> 4-guanidinobutanoic acid zwitterion + NH4(+) | intracellular | 3.5.1.4 | K60_013540 or K60_024490 or K60_029900 or K60_032950 or K60_035140 | -
N-Acetylputrescine:oxygen oxidoreductase(deaminating)(flavin-containing) | H(+) + NH4(+) + 4-acetamidobutanal + hydrogen peroxide <=> H(+) + N-acetylputrescinium + H2O + dioxygen | intracellular | 1.4.3.4 | K60_032900 | -
L-Glutamine amidohydrolase | H2O + L-glutamine zwitterion <=> NH4(+) + L-glutamate | intracellular | 1.4.1.13, 1.4.7.1, 3.5.1.2, 3.5.1.38, 4.3.3.6, 6.3.5.4, 6.3.5.5 | K60_019670 or K60_023030 or K60_023050 or K60_029610 | -
L-Glutamate:NADP+ oxidoreductase (deaminating) | H2O + NADP(+) + L-glutamate <=> H(+) + NH4(+) + 2-oxoglutarate + NADPH | intracellular | 1.4.1.13, 1.4.1.2, 1.4.1.3, 1.4.1.4 | K60_025720 or K60_040080 or K60_040090 | -
ATP:N-acetyl-L-glutamate 5-phosphotransferase | ATP + N-acetyl-L-glutamate(2-) <=> N-acetyl-L-gamma-glutamyl phosphate(3-) + ADP | intracellular | 2.7.2.8 | K60_017390 | -
S-adenosylmethioninamine:spermidine 3-aminopropyltransferase | H(+) + 5'-S-methyl-5'-thioadenosine + spermine(4+) <=> spermidine(3+) + S-adenosylmethioninaminium | intracellular | 2.5.1.16, 2.5.1.22 | K60_027050 | -
S-adenosylmethioninamine:putrescine 3-aminopropyltransferase | H(+) + spermidine(3+) + 5'-S-methyl-5'-thioadenosine <=> putrescine + S-adenosylmethioninaminium | intracellular | 2.5.1.16 | K60_027050 | -

Genes: K60_019340, K60_019350, K60_019360, K60_017430, K60_017440, K60_025720, K60_040080, K60_040090, K60_019670, K60_023030, K60_023050, K60_029610, K60_012790, K60_027050, K60_017410, K60_017380, K60_028420, K60_017390, K60_017370, K60_024120, K60_024130, K60_005280, K60_012800, K60_008970, K60_013540, K60_024490, K60_029900, K60_032950, K60_035140, K60_026310, K60_025350, K60_025190, K60_032900, K60_010730

Subsystem: Arginine and proline metabolism